Phosphotransferase system (PTS) - Escherichia coli K-12 DH10B
KEGG pathway ecd02060
Organism: Escherichia coli K-12 DH10B (Prokaryotes > Bacteria > Enterobacteria > Escherichia)
Projected from a reference pathway through KEGG orthologs, so not all of it need apply to this organism.
Class: Environmental Information Processing > Membrane transport

## Interactions and regulation (reference wiring, genes placed by orthology)
  ptsI activates ptsH by phosphorylation.
  ptsH activates the complex of crr + ptsG, nagE, the complex of malX + crr, bglF, the complex of ascF + crr, the complex of treB + crr, the complex of murP + crr, the complex of chbC + chbB + chbA, mtlA, mngA, the complex of manZ + manY + manX, agaV, the complex of agaB + agaD + agaC, the complex of srlE + srlB + srlA, the complex of gatB/sgcB + gatC/sgcC + gatA/sgcA and the complex of ulaA + ulaC + ulaB by phosphorylation.
  The complex of crr + ptsG is linked to D-Glucose 6-phosphate (relation type not given).
  The complex of manZ + manY + manX is linked to D-Mannose 6-phosphate (relation type not given).
  nagE is linked to N-Acetyl-D-glucosamine 6-phosphate (relation type not given).
  The complex of malX + crr is linked to Maltose 6'-phosphate/D-Glucose 6-phosphate (relation type not given).
  bglF is linked to Arbutin 6-phosphate/Salicin 6-phosphate (relation type not given).
  The complex of ascF + crr is linked to Arbutin 6-phosphate/Salicin 6-phosphate/6-Phospho-beta-D-glucosyl-(1,4)-D-glucose (relation type not given).
  The complex of agaB + agaD + agaC is linked to D-Galactosamine 6-phosphate (relation type not given).
  agaV is linked to N-Acetyl-D-galactosamine 6-phosphate (relation type not given).
  The complex of murP + crr is linked to N-Acetylmuramic acid 6-phosphate (relation type not given).
  The complex of treB + crr is linked to alpha,alpha'-Trehalose 6-phosphate (relation type not given).
  The complex of gatB/sgcB + gatC/sgcC + gatA/sgcA is linked to Galactitol 1-phosphate (relation type not given).
  The complex of srlE + srlB + srlA is linked to Sorbitol 6-phosphate (relation type not given).
  mngA is linked to 2-O-(6-Phospho-alpha-mannosyl)-D-glycerate (relation type not given).
  mtlA is linked to D-Mannitol 1-phosphate (relation type not given).
  The complex of ulaA + ulaC + ulaB is linked to L-Ascorbate 6-phosphate (relation type not given).
  The complex of chbC + chbB + chbA is linked to N,N'-Diacetylchitobiose 6'-phosphate/6-Phospho-beta-D-glucosyl-(1,4)-D-glucose (relation type not given).
  ptsH activates fruA by phosphorylation.
  D-Glucose is linked to the complex of crr + ptsG (relation type not given).
  D-Mannose is linked to the complex of manZ + manY + manX (relation type not given).
  fruK is linked to beta-D-Fructose 1,6-bisphosphate (relation type not given).
  N-Acetyl-D-glucosamine is linked to nagE (relation type not given).
  Maltose/D-Glucose is linked to the complex of malX + crr (relation type not given).
  ptsP activates npr by phosphorylation.
  npr activates ptsN by phosphorylation.
  Arbutin/Salicin is linked to bglF (relation type not given).
  Arbutin/Salicin/Cellobiose is linked to the complex of ascF + crr (relation type not given).
  N-Acetyl-D-galactosamine is linked to agaV (relation type not given).
  D-Galactosamine is linked to the complex of agaB + agaD + agaC (relation type not given).
  Nitrogen is linked to ptsN (relation type not given).
  alpha,alpha-Trehalose is linked to the complex of treB + crr (relation type not given).
  N-Acetylmuramate is linked to the complex of murP + crr (relation type not given).
  D-Sorbitol is linked to the complex of srlE + srlB + srlA (relation type not given).
  Galactitol is linked to the complex of gatB/sgcB + gatC/sgcC + gatA/sgcA (relation type not given).
  Mannitol is linked to mtlA (relation type not given).
  2-O-(alpha-D-Mannosyl)-D-glycerate is linked to mngA (relation type not given).
  Ascorbate is linked to the complex of ulaA + ulaC + ulaB (relation type not given).
  Cellobiose/Chitobiose is linked to the complex of chbC + chbB + chbA (relation type not given).

## Genes
  ptsI (ECDH10B_2581): PEP-protein phosphotransferase of PTS system (enzyme I) [K08483; EC 2.7.3.9]
  ptsH (ECDH10B_2580): phosphohistidinoprotein-hexose phosphotransferase component of PTS system (Hpr) [K02784]
  crr (ECDH10B_2582): glucose-specific enzyme IIA component of PTS [K02777; EC 2.7.1.-]
  ptsG (ECDH10B_1173): fused glucose-specific PTS enzymes: IIBcomponent; IIC component [K02779; EC 2.7.1.199]
  nagE (ECDH10B_0744): fused N-acetyl glucosamine specific PTS enzyme: IIC, IIB, and IIA components [K02804; EC 2.7.1.193]
  malX (ECDH10B_1754): PTS system maltose- and glucose-specific EIICB component [K02791; EC 2.7.1.199, 2.7.1.208]
  bglF (ECDH10B_3909): fused beta-glucoside-specific PTS enzymes: IIA component; IIB component; IIC component [K02757; EC 2.7.1.-]
  ascF (ECDH10B_2883): fused cellobiose/arbutin/salicin-specific PTS enzymes: IIB component; IIC component [K02753; EC 2.7.1.-]
  treB (ECDH10B_4435): fused trehalose(maltose)-specific PTS enzyme: IIB component; IIC component [K02819; EC 2.7.1.201]
  murP (ECDH10B_2594): fused predicted PTS enzymes: IIB component; IIC component [K11192; EC 2.7.1.192]
  mtlA (ECDH10B_3780): fused mannitol-specific PTS enzymes: IIA components; IIB components; IIC components [K02800; EC 2.7.1.197]
  mngA (ECDH10B_0797): fused 2-O-a-mannosyl-D-glycerate specific PTS enzymes: IIA component; IIB component; IIC component [K11200; EC 2.7.1.195]
  chbA (ECDH10B_1874): N,N'-diacetylchitobiose-specific enzyme IIA component of PTS [K02759; EC 2.7.1.196, 2.7.1.205]
  chbB (ECDH10B_1876): N,N'-diacetylchitobiose-specific enzyme IIB component of PTS [K02760; EC 2.7.1.196, 2.7.1.205]
  chbC (ECDH10B_1875): N,N'-diacetylchitobiose-specific enzyme IIC component of PTS [K02761]
  manX (ECDH10B_1955): fused mannose-specific PTS enzymes: IIA component; IIB component [K02794; EC 2.7.1.191]
  manY (ECDH10B_1956): mannose-specific enzyme IIC component of PTS [K02795]
  manZ (ECDH10B_1957): mannose-specific enzyme IID component of PTS [K02796]
  agaV (ECDH10B_3306): N-acetylgalactosamine-specific enzyme IIB component of PTS [K02745; EC 2.7.1.-]
  agaB (ECDH10B_3311): N-acetylgalactosamine-specific enzyme IIB component of PTS [K10984; EC 2.7.1.-]
  agaC (ECDH10B_3312): N-acetylgalactosamine-specific enzyme IIC component of PTS [K10985]
  agaD (ECDH10B_3313): N-acetylgalactosamine-specific enzyme IID component of PTS [K10986]
  srlB (ECDH10B_2872): glucitol/sorbitol-specific enzyme IIA component of PTS [K02781; EC 2.7.1.198]
  srlE (ECDH10B_2871): glucitol/sorbitol-specific enzyme IIB component of PTS [K02782; EC 2.7.1.198]
  srlA (ECDH10B_2870): glucitol/sorbitol-specific enzyme IIC component of PTS [K02783]
  gatA (ECDH10B_2247): galactitol-specific enzyme IIA component of PTS [K02773; EC 2.7.1.200]
  sgcA (ECDH10B_4503): KpLE2 phage-like element; predicted phosphotransferase enzyme IIA component [K02773; EC 2.7.1.200]
  gatB (ECDH10B_2246): galactitol-specific enzyme IIB component of PTS [K02774; EC 2.7.1.200]
  sgcB (ECDH10B_4506): predicted enzyme IIB component of PTS [K02774; EC 2.7.1.200]
  gatC (ECDH10B_2245): galactitol-specific enzyme IIC component of PTS [K02775]
  sgcC (ECDH10B_4505): KpLE2 phage-like element; predicted phosphotransferase enzyme IIC component [K02775]
  ulaC (ECDH10B_4390): L-ascorbate-specific enzyme IIA component of PTS [K02821; EC 2.7.1.194]
  ulaB (ECDH10B_4389): L-ascorbate-specific enzyme IIB component of PTS [K02822; EC 2.7.1.194]
  ulaA (ECDH10B_4388): L-ascorbate-specific enzyme IIC component of PTS [K03475]
  fruA (ECDH10B_2324): fused fructose-specific PTS enzymes: IIBcomponent; IIC components [K02770; EC 2.7.1.202]
  fruK (ECDH10B_2325): fructose-1-phosphate kinase [K00882; EC 2.7.1.56]
  ptsP (ECDH10B_2999): fused PTS enzyme: PEP-protein phosphotransferase (enzyme I); GAF domain containing protein [K08484; EC 2.7.3.9]
  npr (ECDH10B_3380): phosphohistidinoprotein-hexose phosphotransferase component of N-regulated PTS system (Npr) [K08485]
  ptsN (ECDH10B_3378): sugar-specific enzyme IIA component of PTS [K02806; EC 2.7.1.-]
